Pathway: Degradation of aromatic compounds - Runella sp. SP2
KEGG pathway rup01220
Organism: Runella sp. SP2 (Prokaryotes > Bacteria > Bacteroidota > Runella)
The steps and any description are KEGG's general ones. This genome's genes are matched to them by orthology.
Class: Pathway map

[Catechol ortho-cleavage, catechol => 3-oxoadipate (module M00568, partly present)]
1. Catechol => cis,cis-Muconate. Reaction R00817. No gene is listed for this step.
2. cis,cis-Muconate <=> (S)-5-Oxo-2,5-dihydrofuran-2-acetate (R06989, EC 5.5.1.1). Catalysed by muconate cycloisomerase: DTQ70_25035.
3. (S)-5-Oxo-2,5-dihydrofuran-2-acetate => 2-Oxo-2,3-dihydrofuran-5-acetate. Reaction R06990. No gene is listed for this step.
4. 2-Oxo-2,3-dihydrofuran-5-acetate => 3-Oxoadipate. 2-Oxo-2,3-dihydrofuran-5-acetate + H2O <=> 3-Oxoadipate (R02991, EC 3.1.1.24). Catalysed by 3-oxoadipate enol-lactonase / 4-carboxymuconolactone decarboxylase: pcaD (DTQ70_10645).

[Further reactions]
3-Methyl-cis,cis-hexadienedioate <=> 3-Methylmuconolactone (R09229, EC 5.5.1.1). Catalysed by muconate cycloisomerase: DTQ70_25035.
3,4-Dihydroxybenzoate => 3-Carboxy-cis,cis-muconate. 3,4-Dihydroxybenzoate + Oxygen <=> 3-Carboxy-cis,cis-muconate (R01631, EC 1.13.11.3). Catalysed by protocatechuate 3,4-dioxygenase, alpha subunit: pcaG (DTQ70_10655); protocatechuate 3,4-dioxygenase, beta subunit: pcaH (DTQ70_10660).
3-Carboxy-cis,cis-muconate => 2-Carboxy-2,5-dihydro-5-oxofuran-2-acetate. 2-Carboxy-2,5-dihydro-5-oxofuran-2-acetate <=> 3-Carboxy-cis,cis-muconate (R03307, EC 5.5.1.2). Catalysed by 3-carboxy-cis,cis-muconate cycloisomerase: DTQ70_10650.
2-Carboxy-2,5-dihydro-5-oxofuran-2-acetate => 2-Oxo-2,3-dihydrofuran-5-acetate. 2-Carboxy-2,5-dihydro-5-oxofuran-2-acetate <=> 2-Oxo-2,3-dihydrofuran-5-acetate + CO2 (R03470, EC 4.1.1.44). Catalysed by 3-oxoadipate enol-lactonase / 4-carboxymuconolactone decarboxylase: pcaD.
4-Hydroxybenzoate => 3,4-Dihydroxybenzoate. 4-Hydroxybenzoate + Oxygen + NADPH + H+ <=> 3,4-Dihydroxybenzoate + NADP+ + H2O (R01298, EC 1.14.13.2). Catalysed by p-hydroxybenzoate 3-monooxygenase: DTQ70_10640.
epsilon-Caprolactone => 6-Hydroxyhexanoic acid. epsilon-Caprolactone + H2O <=> 6-Hydroxyhexanoic acid (R03751, EC 3.1.1.17). Catalysed by gluconolactonase: DTQ70_07560, DTQ70_12065, DTQ70_13375, DTQ70_28785.
6-Hydroxyhexanoic acid => Adipate semialdehyde. 6-Hydroxyhexanoic acid + NADP+ <=> Adipate semialdehyde + NADPH + H+ (R05231, EC 1.1.1.2). Catalysed by alcohol dehydrogenase (NADP+): DTQ70_24815.
